Metabolic pathways - Paracoccus sp. AK26 (part 6 of 8)
KEGG pathway paak01100
Organism: Paracoccus sp. AK26 (Prokaryotes > Bacteria > Alphaproteobacteria > Paracoccus)
The steps and any description are KEGG's general ones. This genome's genes are matched to them by orthology.

Further reactions:
* (2E)-Octadecenoyl-[acp] <=> Octadecanoyl-[acyl-carrier protein]. (2E)-Octadecenoyl-[acp] + NADH + H+ <=> Octadecanoyl-[acyl-carrier protein] + NAD+ (R07765, EC 1.3.1.9). Catalysed by enoyl-[acyl-carrier protein] reductase I: fabI, FIU66_09085.
* Retinol <=> Retinal. Retinol + NAD+ <=> Retinal + NADH + H+ (R02124, EC 1.1.1.1). Catalysed by S-(hydroxymethyl)glutathione dehydrogenase / alcohol dehydrogenase: FIU66_13735.
* Links beta-Carotene and Zeaxanthin. beta-Carotene + 4 Reduced ferredoxin + 2 H+ + 2 Oxygen <=> Zeaxanthin + 4 Oxidized ferredoxin + 2 H2O (R09747, EC 1.14.15.24). Catalysed by beta-carotene 3-hydroxylase: FIU66_14245.
* Zeaxanthin <=> Adonixanthin. Zeaxanthin + 2 Reduced acceptor + 2 Oxygen <=> Adonixanthin + 2 Acceptor + 3 H2O (R07571, EC 1.14.99.64). Catalysed by beta-carotene/zeaxanthin 4-ketolase: FIU66_14240.
* Adonixanthin <=> Astaxanthin. Adonixanthin + 2 Reduced acceptor + 2 Oxygen <=> Astaxanthin + 2 Acceptor + 3 H2O (R07573, EC 1.14.99.64). Catalysed by beta-carotene/zeaxanthin 4-ketolase: FIU66_14240.
* CoA <=> Acyl-carrier protein. CoA + Apo-[acyl-carrier protein] <=> Adenosine 3',5'-bisphosphate + Acyl-carrier protein (R01625, EC 2.7.8.7). Catalysed by holo-[acyl-carrier protein] synthase: FIU66_02375.
* Pantetheine 4'-phosphate <=> Dephospho-CoA. Dephospho-CoA + H2O <=> Pantetheine 4'-phosphate + AMP (R03036, EC 3.6.1.9). Catalysed by nucleoside triphosphate diphosphatase: mazG (FIU66_04305).
* Acetyl-CoA <=> Malonyl-CoA. Malonyl-CoA <=> Acetyl-CoA + CO2 (R00233, EC 4.1.1.9). Catalysed by malonyl-CoA decarboxylase: FIU66_12215.
* Acetoacetyl-CoA <=> Acetoacetate. Succinyl-CoA + Acetoacetate <=> Succinate + Acetoacetyl-CoA (R00410, EC 2.8.3.5). Catalysed by 3-oxoacid CoA-transferase subunit A: FIU66_03075; 3-oxoacid CoA-transferase subunit B: FIU66_03070.
* Acetoacetyl-CoA <=> (S)-3-Hydroxybutanoyl-CoA. (S)-3-Hydroxybutanoyl-CoA + NADP+ <=> Acetoacetyl-CoA + NADPH + H+ (R01976, EC 1.1.1.157). Catalysed by 3-hydroxybutyryl-CoA dehydrogenase: FIU66_11155.
* (S)-3-Hydroxybutanoyl-CoA <=> (R)-3-Hydroxybutanoyl-CoA (R03276, EC 5.1.2.3). Catalysed by 3-hydroxyacyl-CoA dehydrogenase / enoyl-CoA hydratase / 3-hydroxybutyryl-CoA epimerase: FIU66_06480.
* (R)-3-Hydroxybutanoyl-CoA <=> Poly-beta-hydroxybutyrate. n (R)-3-Hydroxybutanoyl-CoA <=> Poly-beta-hydroxybutyrate + n CoA (R04254, EC 2.3.1.304). Catalysed by poly[(R)-3-hydroxyalkanoate] polymerase subunit PhaC: phaC (FIU66_08380), FIU66_15635, FIU66_15940.
* Poly-beta-hydroxybutyrate <=> (R)-3-((R)-3-Hydroxybutanoyloxy)butanoate. Poly-beta-hydroxybutyrate + H2O <=> Poly[(R)-3-hydroxybutanoate]x + (R)-3-((R)-3-Hydroxybutanoyloxy)butanoate (R05118, EC 3.1.1.75). Catalysed by poly(3-hydroxybutyrate) depolymerase: phaZ (FIU66_08385).
* 3-Oxopropanoate <=> beta-Alanine. beta-Alanine + 2-Oxoglutarate <=> 3-Oxopropanoate + L-Glutamate (R00908, EC 2.6.1.19). Catalysed by 4-aminobutyrate aminotransferase: FIU66_01835.
* Propanoyl-CoA <=> Propanoyl phosphate. Propanoyl-CoA + Orthophosphate <=> Propanoyl phosphate + CoA (R00921, EC 2.3.1.8). Catalysed by phosphate acetyltransferase: FIU66_15640, FIU66_15935.
* Methylmalonate <=> (R)-Methylmalonyl-CoA. Methylmalonate + CoA + ATP <=> (R)-Methylmalonyl-CoA + AMP + Diphosphate (R03383, EC 6.2.1.-). Catalysed by malonyl-CoA/methylmalonyl-CoA synthetase: FIU66_12210.
* 2,5-Dichloro-4-oxohex-2-enedioate <=> 2,5-Dichloro-carboxymethylenebut-2-en-4-olide. 2,5-Dichloro-carboxymethylenebut-2-en-4-olide + H2O <=> 2,5-Dichloro-4-oxohex-2-enedioate (R06835, EC 3.1.1.45). Catalysed by carboxymethylenebutenolidase: FIU66_16815.
* L-Glutamate <=> L-Glutamine. L-Glutamine + H2O <=> L-Glutamate + Ammonia (R00256, EC 3.5.1.2, 6.3.5.5). Catalysed by carbamoyl-phosphate synthase large subunit: carB; carbamoyl-phosphate synthase small subunit: carA; phosphoribosylformylglycinamidine synthase subunit PurQ / glutaminase: purQ.
* L-Glutamate <=> D-Glutamate (R00260, EC 5.1.1.3). Catalysed by glutamate racemase: FIU66_09945.
* 2-Oxoglutarate <=> L-Glutamate. 2 L-Glutamate + NADP+ <=> L-Glutamine + 2-Oxoglutarate + NADPH + H+ (R00114, EC 1.4.1.13). Catalysed by glutamate synthase (NADPH) large chain: gltB; glutamate synthase (NADPH) small chain: FIU66_01260.
* L-Glutamate <=> (S)-1-Pyrroline-5-carboxylate. (S)-1-Pyrroline-5-carboxylate + NAD+ + 2 H2O <=> L-Glutamate + NADH + H+ (R00707, EC 1.2.1.88). Catalysed by RHH-type transcriptional regulator, proline utilization regulon repressor / proline dehydrogenase / delta 1-pyrroline-5-carboxylate dehydrogenase: putA.
* 2-Oxoglutarate <=> L-Glutamate. L-Glutamate + NAD+ + H2O <=> 2-Oxoglutarate + Ammonia + NADH + H+ (R00243, EC 1.4.1.3). Catalysed by glutamate dehydrogenase (NAD(P)+): FIU66_02295.
* Glyoxylate <=> Glycolate. Glycolate + NADP+ <=> Glyoxylate + NADPH + H+ (R00465, EC 1.1.1.79). Catalysed by glyoxylate/hydroxypyruvate reductase: FIU66_12250.
* (4R)-4-Hydroxy-2-oxoglutarate <=> L-erythro-4-Hydroxyglutamate. L-erythro-4-Hydroxyglutamate + 2-Oxoglutarate <=> (4R)-4-Hydroxy-2-oxoglutarate + L-Glutamate (R05052, EC 2.6.1.1). Catalysed by aspartate aminotransferase: FIU66_06085, FIU66_17430; aspartate aminotransferase: FIU66_12460.
* L-erythro-4-Hydroxyglutamate <=> L-1-Pyrroline-3-hydroxy-5-carboxylate. L-1-Pyrroline-3-hydroxy-5-carboxylate + NAD+ + 2 H2O <=> L-erythro-4-Hydroxyglutamate + NADH + H+ (R04444, EC 1.2.1.88). Catalysed by RHH-type transcriptional regulator, proline utilization regulon repressor / proline dehydrogenase / delta 1-pyrroline-5-carboxylate dehydrogenase: putA.
* L-erythro-4-Hydroxyglutamate <=> L-1-Pyrroline-3-hydroxy-5-carboxylate. L-1-Pyrroline-3-hydroxy-5-carboxylate + NADP+ + 2 H2O <=> L-erythro-4-Hydroxyglutamate + NADPH + H+ (R04445, EC 1.2.1.88). Catalysed by RHH-type transcriptional regulator, proline utilization regulon repressor / proline dehydrogenase / delta 1-pyrroline-5-carboxylate dehydrogenase: putA.
* L-erythro-4-Hydroxyglutamate <=> L-4-Hydroxyglutamate semialdehyde. L-erythro-4-Hydroxyglutamate + NADH + H+ <=> L-4-Hydroxyglutamate semialdehyde + NAD+ + H2O (R05051, EC 1.2.1.88). Catalysed by RHH-type transcriptional regulator, proline utilization regulon repressor / proline dehydrogenase / delta 1-pyrroline-5-carboxylate dehydrogenase: putA.
* (4R)-4-Hydroxy-2-oxoglutarate <=> L-erythro-4-Hydroxyglutamate. D-Aspartate + (4R)-4-Hydroxy-2-oxoglutarate <=> Oxaloacetate + L-erythro-4-Hydroxyglutamate (R05053, EC 2.6.1.21). Catalysed by D-alanine transaminase: FIU66_06860.
* Glyoxylate <=> Glycolate. Glycolate + Acceptor <=> Glyoxylate + Reduced acceptor (R00476, EC 1.1.99.14). Catalysed by glycolate dehydrogenase FAD-linked subunit: FIU66_00230; glycolate dehydrogenase FAD-binding subunit: FIU66_00225; glycolate dehydrogenase iron-sulfur subunit: glcF.
* L-Serine + Glyoxylate <=> Glycine + Hydroxypyruvate. L-Serine + Pyruvate <=> Hydroxypyruvate + L-Alanine (R00585, EC 2.6.1.51). Catalysed by alanine-glyoxylate transaminase / serine-glyoxylate transaminase / serine-pyruvate transaminase: FIU66_02790, FIU66_05595.
* Glycolaldehyde <=> Glycolate. Glycolaldehyde + NAD+ + H2O <=> Glycolate + NADH + H+ (R01333, EC 1.2.1.21). Catalysed by lactaldehyde dehydrogenase / glycolaldehyde dehydrogenase: FIU66_14800.
* Pyridoxine <=> Pyridoxine phosphate. ATP + Pyridoxine <=> ADP + Pyridoxine phosphate (R01909, EC 2.7.1.35). Catalysed by pyridoxine kinase: FIU66_08760.
* Glycine <=> L-Threonine. L-Threonine <=> Glycine + Acetaldehyde (R00751, EC 4.1.2.48). Catalysed by threonine aldolase: ltaE (FIU66_14745).
* Pyruvate <=> (S)-Lactate. (S)-Lactate + 2 Ferricytochrome c <=> Pyruvate + 2 Ferrocytochrome c + 2 H+ (R00196, EC 1.1.2.3). Catalysed by L-lactate dehydrogenase (cytochrome): FIU66_07560.
* Acetate <=> Acetyl adenylate. ATP + Acetate <=> Diphosphate + Acetyl adenylate (R00316, EC 6.2.1.1). Catalysed by acetyl-CoA synthetase: acs.
* Acetyl adenylate <=> Acetyl-CoA. Acetyl adenylate + CoA <=> AMP + Acetyl-CoA (R00236, EC 6.2.1.1). Catalysed by acetyl-CoA synthetase: acs.
* Acetaldehyde <=> Acetate. Acetaldehyde + NAD+ + H2O <=> Acetate + NADH + H+ (R00710, EC 1.2.1.3). Catalysed by aldehyde dehydrogenase (NAD+): FIU66_01540, FIU66_02895.
* Acetaldehyde <=> Acetate. Acetaldehyde + NADP+ + H2O <=> Acetate + NADPH + H+ (R00711, EC 1.2.1.-). Catalysed by aldehyde dehydrogenase: FIU66_13430.
* alpha-D-Ribose 1,2-cyclic phosphate 5-phosphate <=> D-Ribose 1,5-bisphosphate. alpha-D-Ribose 1,2-cyclic phosphate 5-phosphate + H2O <=> D-Ribose 1,5-bisphosphate (R10205, EC 3.1.4.55). Catalysed by phosphoribosyl 1,2-cyclic phosphate phosphodiesterase: FIU66_04180.
* Methylglyoxal <=> Pyruvate. Methylglyoxal + NAD+ + H2O <=> Pyruvate + NADH + H+ (R00203, EC 1.2.1.22). Catalysed by lactaldehyde dehydrogenase / glycolaldehyde dehydrogenase: FIU66_14800.
* Pyruvate <=> (R)-Lactate. (R)-Lactate + 2 Ferricytochrome c <=> Pyruvate + 2 Ferrocytochrome c + 2 H+ (R00197, EC 1.1.2.4). Catalysed by D-lactate dehydrogenase (cytochrome): FIU66_10610.
* Pyruvate <=> Acetyl-CoA. Pyruvate + CoA + NAD+ <=> Acetyl-CoA + CO2 + NADH + H+ (R00209, EC 1.2.1.104). Catalysed by pyruvate dehydrogenase E1 component subunit alpha: pdhA (FIU66_03290); pyruvate dehydrogenase E1 component subunit beta: FIU66_03285; dihydrolipoyl dehydrogenase: lpdA, FIU66_07495; pyruvate dehydrogenase E2 component (dihydrolipoyllysine-residue acetyltransferase): FIU66_03280.
* Pyruvate <=> L-Cysteine. L-Cysteine + H2O <=> Hydrogen sulfide + Pyruvate + Ammonia (R00782, EC 4.4.1.13). Catalysed by cysteine-S-conjugate beta-lyase: FIU66_02565.
* L-Cystine <=> Thiocysteine. L-Cystine + H2O <=> Pyruvate + Ammonia + Thiocysteine (R02408, EC 4.4.1.13). Catalysed by cysteine-S-conjugate beta-lyase: FIU66_02565.
* L-Cysteate <=> 3-Sulfopyruvate. L-Cysteate + 2-Oxoglutarate <=> 3-Sulfopyruvate + L-Glutamate (R02433, EC 2.6.1.1). Catalysed by aspartate aminotransferase: FIU66_06085, FIU66_17430; aspartate aminotransferase: FIU66_12460.
* Pyruvate <=> D-Alanine. D-Alanine + 2-Oxoglutarate <=> Pyruvate + D-Glutamate (R01148, EC 2.6.1.21). Catalysed by D-alanine transaminase: FIU66_06860.
* D-Alanine <=> D-Alanyl-D-alanine. ATP + 2 D-Alanine <=> ADP + Orthophosphate + D-Alanyl-D-alanine (R01150, EC 6.3.2.4). Catalysed by D-alanine-D-alanine ligase: FIU66_09505.
* Pyruvate <=> D-Alanine. D-Amino acid + Pyruvate <=> 2-Oxo acid + D-Alanine (R01344, EC 2.6.1.21). Catalysed by D-alanine transaminase: FIU66_06860.
* Pyruvate <=> Mercaptopyruvate. Mercaptopyruvate + Thioredoxin <=> Hydrogen sulfide + Pyruvate + Thioredoxin disulfide (R03105, EC 2.8.1.2). Catalysed by thiosulfate/3-mercaptopyruvate sulfurtransferase: sseA (FIU66_12465).
* Pyruvate <=> Acetate. Pyruvate + Ubiquinone + H2O <=> Acetate + Ubiquinol + CO2 (R03145, EC 1.2.5.1). Catalysed by pyruvate dehydrogenase (quinone): FIU66_15490.
* 3-Sulfinylpyruvate <=> 3-Sulfino-L-alanine. 3-Sulfino-L-alanine + 2-Oxoglutarate <=> 3-Sulfinylpyruvate + L-Glutamate (R02619, EC 2.6.1.1). Catalysed by aspartate aminotransferase: FIU66_06085, FIU66_17430; aspartate aminotransferase: FIU66_12460.
* L-Cysteine + [Enzyme]-cysteine <=> [Enzyme]-S-sulfanylcysteine. [Enzyme]-cysteine + L-Cysteine <=> [Enzyme]-S-sulfanylcysteine + L-Alanine (R07460, EC 2.8.1.7). Catalysed by cysteine desulfurase: FIU66_08065.
* Taurine <=> Sulfoacetaldehyde. Taurine + Pyruvate <=> Sulfoacetaldehyde + L-Alanine (R05652, EC 2.6.1.77). Catalysed by taurine-pyruvate aminotransferase: FIU66_13785.
* Mercaptopyruvate <=> L-Cysteine. L-Cysteine + 2-Oxoglutarate <=> Mercaptopyruvate + Glutamate (R00896, EC 2.6.1.1). Catalysed by aspartate aminotransferase: FIU66_06085, FIU66_17430; aspartate aminotransferase: FIU66_12460.
* Phosphoenolpyruvate <=> Pyruvate. Nucleoside triphosphate + Pyruvate <=> NDP + Phosphoenolpyruvate (R02320, EC 2.7.1.40). Catalysed by pyruvate kinase: pyk.
* Glycine + Glyoxylate <=> D-erythro-3-Hydroxyaspartate. D-erythro-3-Hydroxyaspartate <=> Glycine + Glyoxylate (R09718, EC 4.1.3.41). Catalysed by 3-hydroxy-D-aspartate aldolase: FIU66_05605.
* Glyoxylate <=> Glycolate. Glycolate + NAD+ <=> Glyoxylate + NADH + H+ (R00717, EC 1.1.1.26). Catalysed by glyoxylate reductase: FIU66_08140.
* 2-Oxoglutarate <=> Succinyl-CoA. 2-Oxoglutarate + CoA + NAD+ <=> Succinyl-CoA + CO2 + NADH + H+ (R08549, EC 1.2.1.105). Catalysed by 2-oxoglutarate dehydrogenase E1 component: FIU66_10080; dihydrolipoyl dehydrogenase: lpdA, FIU66_07495; 2-oxoglutarate dehydrogenase E2 component (dihydrolipoamide succinyltransferase): odhB, FIU66_17415.
* D-Glutamate <=> D-Glutamine. D-Glutamine + H2O <=> D-Glutamate + Ammonia (R01579, EC 3.5.1.2). Catalysed by phosphoribosylformylglycinamidine synthase subunit PurQ / glutaminase: purQ.
* 2-Hydroxy-6-oxoocta-2,4,7-trienoate <=> 3-Vinylcatechol. 3-Vinylcatechol + Oxygen <=> 2-Hydroxy-6-oxoocta-2,4,7-trienoate (R05404, EC 1.13.11.2). Catalysed by catechol 2,3-dioxygenase: FIU66_13070.
* 2-Methylprop-2-enoyl-CoA <=> (S)-3-Hydroxyisobutyryl-CoA. 2-Methylprop-2-enoyl-CoA + H2O <=> (S)-3-Hydroxyisobutyryl-CoA (R04224, EC 4.2.1.17). Catalysed by 3-hydroxyacyl-CoA dehydrogenase / enoyl-CoA hydratase / 3-hydroxybutyryl-CoA epimerase: FIU66_06480.
* (S)-3-Hydroxyisobutyrate <=> (S)-Methylmalonate semialdehyde. (S)-3-Hydroxyisobutyrate + NAD+ <=> (S)-Methylmalonate semialdehyde + NADH + H+ (R05066, EC 1.1.1.31). Catalysed by 3-hydroxyisobutyrate dehydrogenase: mmsB (FIU66_03870), FIU66_07505.
* (S)-Methylmalonate semialdehyde <=> Propanoyl-CoA. (S)-Methylmalonate semialdehyde + CoA + NAD+ <=> Propanoyl-CoA + CO2 + NADH + H+ (R00935, EC 1.2.1.27). Catalysed by malonate-semialdehyde dehydrogenase (acetylating) / methylmalonate-semialdehyde dehydrogenase: FIU66_03890.
* (S)-Methylmalonate semialdehyde <=> Methylmalonate. (S)-Methylmalonate semialdehyde + NAD+ + H2O <=> Methylmalonate + NADH + H+ (R03869, EC 1.2.1.3). Catalysed by aldehyde dehydrogenase (NAD+): FIU66_01540, FIU66_02895.
* Phenylpyruvate <=> 2-Hydroxyphenylacetate. Phenylpyruvate + Oxygen <=> 2-Hydroxyphenylacetate + CO2 (R01372, EC 1.13.11.27). Catalysed by 4-hydroxyphenylpyruvate dioxygenase: hppD.
* D-Phenylalanine <=> Phenylpyruvate. D-Phenylalanine + 2-Oxoglutarate <=> Phenylpyruvate + D-Glutamate (R01582, EC 2.6.1.21). Catalysed by D-alanine transaminase: FIU66_06860.
* 2-Phenylacetamide <=> Phenylacetic acid. 2-Phenylacetamide + H2O <=> Phenylacetic acid + Ammonia (R02540, EC 3.5.1.4). Catalysed by amidase: FIU66_05120, FIU66_14835.
* 3-Fumarylpyruvate <=> Fumarate + Pyruvate. 3-Fumarylpyruvate + H2O <=> Fumarate + Pyruvate (R01085, EC 3.7.1.20). Catalysed by fumarylpyruvate hydrolase: FIU66_13125.
* Itaconate <=> Itaconyl-CoA. ATP + Itaconate + CoA <=> ADP + Orthophosphate + Itaconyl-CoA (R02404, EC 6.2.1.5). Catalysed by succinyl-CoA synthetase alpha subunit: sucD; succinyl-CoA synthetase beta subunit: sucC.
* 2-Deoxy-5-keto-D-gluconic acid 6-phosphate <=> 2-Deoxy-5-keto-D-gluconic acid. 2-Deoxy-5-keto-D-gluconic acid + ATP <=> 2-Deoxy-5-keto-D-gluconic acid 6-phosphate + ADP (R05661, EC 2.7.1.92). Catalysed by 5-dehydro-2-deoxygluconokinase: iolC (FIU66_01020).
* GTP <=> GMP. GTP + H2O <=> GMP + Diphosphate (R00426, EC 3.6.1.9). Catalysed by nucleoside triphosphate diphosphatase: mazG.
* GTP <=> Guanosine 3'-diphosphate 5'-triphosphate. ATP + GTP <=> AMP + Guanosine 3'-diphosphate 5'-triphosphate (R00429, EC 2.7.6.5). Catalysed by GTP diphosphokinase / guanosine-3',5'-bis(diphosphate) 3'-diphosphatase: FIU66_11875.
* Guanosine 3'-diphosphate 5'-triphosphate <=> Guanosine 3',5'-bis(diphosphate). Guanosine 3'-diphosphate 5'-triphosphate + H2O <=> Guanosine 3',5'-bis(diphosphate) + Orthophosphate (R03409, EC 3.6.1.11, 3.6.1.40). Catalysed by exopolyphosphatase / guanosine-5'-triphosphate,3'-diphosphate pyrophosphatase: FIU66_08750, FIU66_10220.
* Guanosine 3',5'-bis(diphosphate) <=> GDP. Guanosine 3',5'-bis(diphosphate) + H2O <=> GDP + Diphosphate (R00336, EC 3.1.7.2). Catalysed by GTP diphosphokinase / guanosine-3',5'-bis(diphosphate) 3'-diphosphatase: FIU66_11875.
* GDP <=> GTP. GTP + Pyruvate <=> GDP + Phosphoenolpyruvate (R00430, EC 2.7.1.40). Catalysed by pyruvate kinase: pyk.
* Guanine <=> GMP. GMP + Diphosphate <=> Guanine + 5-Phospho-alpha-D-ribose 1-diphosphate (R01229, EC 2.4.2.22). Catalysed by xanthine phosphoribosyltransferase: FIU66_04615.
* Xanthine <=> Xanthosine 5'-phosphate. Xanthosine 5'-phosphate + Diphosphate <=> Xanthine + 5-Phospho-alpha-D-ribose 1-diphosphate (R02142, EC 2.4.2.22). Catalysed by xanthine phosphoribosyltransferase: FIU66_04615.
* Xanthosine 5'-phosphate <=> Xanthosine. Xanthosine 5'-phosphate + H2O <=> Xanthosine + Orthophosphate (R02719, EC 3.1.3.5). Catalysed by 5'/3'-nucleotidase: surE; 5'-nucleotidase / UDP-sugar diphosphatase: FIU66_05465.
* Xanthosine <=> Xanthine. Xanthosine + Orthophosphate <=> Xanthine + alpha-D-Ribose 1-phosphate (R02297, EC 2.4.2.1). Catalysed by purine-nucleoside phosphorylase: FIU66_11375.
* dGTP <=> dGMP. dGTP + H2O <=> dGMP + Diphosphate (R01855, EC 3.6.1.-). Catalysed by XTP/dITP diphosphohydrolase: FIU66_13760.
* dGTP <=> Deoxyguanosine. dGTP + H2O <=> Deoxyguanosine + Triphosphate (R01856, EC 3.1.5.1). Catalysed by dGTPase: FIU66_06035.
* Deoxyguanosine <=> dGMP. dGMP + H2O <=> Deoxyguanosine + Orthophosphate (R01968, EC 3.1.3.5, 3.1.3.89). Catalysed by 5'/3'-nucleotidase: surE; 5'-nucleotidase: FIU66_00385; 5'-nucleotidase / UDP-sugar diphosphatase: FIU66_05465.
* Deoxyguanosine <=> Guanine. Deoxyguanosine + Orthophosphate <=> Guanine + 2-Deoxy-D-ribose 1-phosphate (R01969, EC 2.4.2.1). Catalysed by purine-nucleoside phosphorylase: FIU66_11375.
* Dihydrofolate <=> Folate. Dihydrofolate + NAD+ <=> Folate + NADH + H+ (R02235, EC 1.5.1.3). Catalysed by dihydrofolate reductase: FIU66_06105.
* Folate <=> Tetrahydrofolate. Tetrahydrofolate + 2 NAD+ <=> Folate + 2 NADH + 2 H+ (R00937, EC 1.5.1.3). Catalysed by dihydrofolate reductase: FIU66_06105.
* Tetrahydrofolate <=> 10-Formyltetrahydrofolate. 10-Formyltetrahydrofolate + H2O <=> Formate + Tetrahydrofolate (R00944, EC 3.5.1.10). Catalysed by formyltetrahydrofolate deformylase: purU (FIU66_02955), purU (FIU66_16335).
* Folinic acid <=> 5,10-Methenyltetrahydrofolate. ATP + Folinic acid + H+ <=> ADP + Orthophosphate + 5,10-Methenyltetrahydrofolate (R02301, EC 6.3.3.2). Catalysed by 5-formyltetrahydrofolate cyclo-ligase: FIU66_03620.
* Tetrahydrofolate <=> 10-Formyltetrahydrofolate. L-Methionyl-tRNA + 10-Formyltetrahydrofolate <=> Tetrahydrofolate + N-Formylmethionyl-tRNA (R03940, EC 2.1.2.9). Catalysed by methionyl-tRNA formyltransferase: FIU66_02580.
* Tetrahydrofolate <=> 5,10-Methenyltetrahydrofolate. 5'-Phosphoribosylglycinamide + 5,10-Methenyltetrahydrofolate + H2O <=> 5'-Phosphoribosyl-N-formylglycinamide + Tetrahydrofolate (R04326, EC 2.1.2.2). Catalysed by phosphoribosylglycinamide formyltransferase 1: FIU66_05550.
* Folate <=> Tetrahydrofolate. Tetrahydrofolate + 2 NADP+ <=> Folate + 2 NADPH + 2 H+ (R00940, EC 1.5.1.3). Catalysed by dihydrofolate reductase: FIU66_06105.
* Dihydrofolate <=> Folate. Dihydrofolate + NADP+ <=> Folate + NADPH + H+ (R02236, EC 1.5.1.3). Catalysed by dihydrofolate reductase: FIU66_06105.
* L-Methionine <=> Methanethiol. O-Acetyl-L-homoserine + Methanethiol <=> L-Methionine + Acetate (R00651, EC 2.5.1.49). Catalysed by O-acetylhomoserine (thiol)-lyase: FIU66_10170.
* Thiosulfate <=> Sulfite. Thiosulfate + Cyanide ion <=> Sulfite + Thiocyanate (R01931, EC 2.8.1.1). Catalysed by thiosulfate/3-mercaptopyruvate sulfurtransferase: sseA.
* Adenylyl sulfate <=> P1,P4-Bis(5'-adenosyl)tetraphosphate. Adenylyl sulfate + ATP <=> Sulfate + P1,P4-Bis(5'-adenosyl)tetraphosphate (R01618, EC 2.7.7.53). Catalysed by ATP adenylyltransferase: FIU66_04980.
* AMP <=> Adenine. AMP + H2O <=> Adenine + D-Ribose 5-phosphate (R00182, EC 3.2.2.4). Catalysed by AMP nucleosidase: FIU66_13615.
* Adenosine <=> Adenine. Adenosine + Orthophosphate <=> Adenine + alpha-D-Ribose 1-phosphate (R01561, EC 2.4.2.1). Catalysed by purine-nucleoside phosphorylase: FIU66_11375; purine-nucleoside/S-methyl-5'-thioadenosine phosphorylase / adenosine deaminase: pgeF.
* AMP <=> Adenine. AMP + Diphosphate <=> Adenine + 5-Phospho-alpha-D-ribose 1-diphosphate (R00190, EC 2.4.2.7). Catalysed by adenine phosphoribosyltransferase: FIU66_03155.
* P1,P4-Bis(5'-adenosyl)tetraphosphate <=> ADP. ADP + ATP <=> Orthophosphate + P1,P4-Bis(5'-adenosyl)tetraphosphate (R00126, EC 2.7.7.53). Catalysed by ATP adenylyltransferase: FIU66_04980.
* ATP <=> AMP. ATP + H2O <=> AMP + Diphosphate (R00087, EC 3.6.1.9). Catalysed by nucleoside triphosphate diphosphatase: mazG.
* dATP <=> dADP. dATP + Pyruvate <=> dADP + Phosphoenolpyruvate (R01138, EC 2.7.1.40). Catalysed by pyruvate kinase: pyk.
* dADP <=> dAMP. ATP + dAMP <=> ADP + dADP (R01547, EC 2.7.4.3). Catalysed by adenylate kinase: FIU66_10850.
* dAMP <=> Deoxyadenosine. dAMP + H2O <=> Deoxyadenosine + Orthophosphate (R02088, EC 3.1.3.5, 3.1.3.89). Catalysed by 5'/3'-nucleotidase: surE; 5'-nucleotidase: FIU66_00385; 5'-nucleotidase / UDP-sugar diphosphatase: FIU66_05465.
* Deoxyadenosine <=> Deoxyinosine. Deoxyadenosine + H2O <=> Deoxyinosine + Ammonia (R02556, EC 3.5.4.4). Catalysed by adenosine deaminase: FIU66_07845.
* Deoxyadenosine <=> Adenine. Deoxyadenosine + Orthophosphate <=> Adenine + 2-Deoxy-D-ribose 1-phosphate (R02557, EC 2.4.2.1). Catalysed by purine-nucleoside phosphorylase: FIU66_11375.
* Methanesulfonic acid <=> Sulfite. Methanesulfonic acid + Reduced FMN + Oxygen <=> FMN + Sulfite + H2O + Formaldehyde (R10206, EC 1.14.14.34, 1.14.14.5). Catalysed by FMN reductase: msuE (FIU66_16800).
* L-Methionine <=> L-Methionine S-oxide. L-Methionine + Thioredoxin disulfide + H2O <=> L-Methionine S-oxide + Thioredoxin (R02025, EC 1.8.4.14). Catalysed by L-methionine (R)-S-oxide reductase: FIU66_13180.
* Cob(I)yrinate a,c diamide <=> Adenosyl cobyrinate a,c diamide. Cob(I)yrinate a,c diamide + ATP <=> Adenosyl cobyrinate a,c diamide + Triphosphate (R05220, EC 2.5.1.17). Catalysed by cob(I)alamin adenosyltransferase: FIU66_11140.
* 1-(5'-Phosphoribosyl)-5-amino-4-imidazolecarboxamide <=> 5-Amino-4-imidazolecarboxyamide. 1-(5'-Phosphoribosyl)-5-amino-4-imidazolecarboxamide + Diphosphate <=> 5-Amino-4-imidazolecarboxyamide + 5-Phospho-alpha-D-ribose 1-diphosphate (R04378, EC 2.4.2.7). Catalysed by adenine phosphoribosyltransferase: FIU66_03155.
* Hypoxanthine <=> Adenine. Adenine + H2O <=> Hypoxanthine + Ammonia (R01244, EC 3.5.4.2). Catalysed by adenine deaminase: ade (FIU66_08930).
* Hypoxanthine <=> Deoxyinosine. Deoxyinosine + Orthophosphate <=> Hypoxanthine + 2-Deoxy-D-ribose 1-phosphate (R02748, EC 2.4.2.1). Catalysed by purine-nucleoside phosphorylase: FIU66_11375.
* Dimethylallyl diphosphate <=> tRNA containing 6-isopentenyladenosine. Dimethylallyl diphosphate + tRNA adenine <=> Diphosphate + tRNA containing 6-isopentenyladenosine (R01122, EC 2.5.1.75). Catalysed by tRNA dimethylallyltransferase: miaA (FIU66_08735).
* 3-Methyl-2-oxobutanoic acid <=> [Dihydrolipoyllysine-residue (2-methylpropanoyl)transferase] S-(2-methylpropanoyl)dihydrolipoyllysine. 3-Methyl-2-oxobutanoic acid + Enzyme N6-(lipoyl)lysine <=> [Dihydrolipoyllysine-residue (2-methylpropanoyl)transferase] S-(2-methylpropanoyl)dihydrolipoyllysine + CO2 (R01701, EC 1.2.4.4). Catalysed by 2-oxoisovalerate dehydrogenase E1 component: FIU66_17420.
* 2-Oxobutanoate <=> 2-(alpha-Hydroxypropyl)thiamine diphosphate. 2-Oxobutanoate + Thiamin diphosphate <=> 2-(alpha-Hydroxypropyl)thiamine diphosphate + CO2 (R10996, EC 1.2.4.4). Catalysed by 2-oxoisovalerate dehydrogenase E1 component: FIU66_17420.
* 2-(alpha-Hydroxypropyl)thiamine diphosphate <=> Enzyme N6-(S-propyldihydrolipoyl)lysine. 2-(alpha-Hydroxypropyl)thiamine diphosphate + Enzyme N6-(lipoyl)lysine <=> Enzyme N6-(S-propyldihydrolipoyl)lysine + Thiamin diphosphate (R10997, EC 1.2.4.4). Catalysed by 2-oxoisovalerate dehydrogenase E1 component: FIU66_17420.
* (S)-3-Methyl-2-oxopentanoic acid <=> [Dihydrolipoyllysine-residue (2-methylpropanoyl)transferase] S-(2-methylbutanoyl)dihydrolipoyllysine. (S)-3-Methyl-2-oxopentanoic acid + Enzyme N6-(lipoyl)lysine <=> [Dihydrolipoyllysine-residue (2-methylpropanoyl)transferase] S-(2-methylbutanoyl)dihydrolipoyllysine + CO2 (R04225, EC 1.2.4.4). Catalysed by 2-oxoisovalerate dehydrogenase E1 component: FIU66_17420.
* alpha-D-Glucose <=> D-Fructose (R00878, EC 5.3.1.5). Catalysed by xylose isomerase: xylA (FIU66_14545), xylA (FIU66_16960).
* D-Fructose <=> D-Fructose 6-phosphate. ATP + D-Fructose <=> ADP + D-Fructose 6-phosphate (R00760, EC 2.7.1.4). Catalysed by fructokinase: FIU66_06210.
* D-Fructose 1-phosphate <=> Glycerone phosphate. D-Fructose 1-phosphate <=> Glycerone phosphate + D-Glyceraldehyde (R02568, EC 4.1.2.13). Catalysed by fructose-bisphosphate aldolase, class II: FIU66_08985.
* D-Mannose <=> D-Mannose 6-phosphate. Protein N(pi)-phospho-L-histidine + D-Mannose <=> Protein histidine + D-Mannose 6-phosphate (R02630, EC 2.7.1.191). Catalysed by mannose PTS system EIIA component: FIU66_11185.
* alpha-D-Glucose <=> beta-D-Glucose (R01602, EC 5.1.3.3). Catalysed by aldose 1-epimerase: FIU66_12000.
* beta-D-Glucose <=> beta-D-Glucose 6-phosphate. ATP + beta-D-Glucose <=> ADP + beta-D-Glucose 6-phosphate (R01600, EC 2.7.1.2). Catalysed by glucokinase: FIU66_00125.
* alpha-D-Glucose <=> Dextrin. Dextrin + H2O <=> D-Glucose + Dextrin (R01791, EC 3.2.1.10). Catalysed by oligo-1,6-glucosidase: FIU66_14830, FIU66_16165.
* CTP <=> CMP. CTP + H2O <=> CMP + Diphosphate (R00515, EC 3.6.1.9, 3.6.1.-). Catalysed by nucleoside triphosphate diphosphatase: mazG; nucleoside triphosphate pyrophosphatase: maf (FIU66_03970).
* CMP <=> Cytidine. CMP + H2O <=> Cytidine + Orthophosphate (R00511, EC 3.1.3.5). Catalysed by 5'/3'-nucleotidase: surE; 5'-nucleotidase / UDP-sugar diphosphatase: FIU66_05465.
* Cytidine <=> Uridine. Cytidine + H2O <=> Uridine + Ammonia (R01878, EC 3.5.4.5). Catalysed by cytidine deaminase: FIU66_07860.
* Uracil <=> Pseudouridine 5'-phosphate. Uracil + D-Ribose 5-phosphate <=> Pseudouridine 5'-phosphate + H2O (R01055, EC 4.2.1.70). Catalysed by pseudouridylate synthase: FIU66_05290.
* CDP <=> CMP. ATP + CMP <=> ADP + CDP (R00512, EC 2.7.4.25). Catalysed by CMP/dCMP kinase: FIU66_08565.
* dCTP <=> dUTP. dCTP + H2O <=> dUTP + Ammonia (R02325, EC 3.5.4.13). Catalysed by dCTP deaminase: FIU66_12360.
* dUDP <=> dUMP. ATP + dUMP <=> ADP + dUDP (R02098, EC 2.7.4.9). Catalysed by dTMP kinase: tmk.
* D-Lysine <=> 6-Amino-2-oxohexanoate. D-Lysine + 2-Oxo acid <=> 6-Amino-2-oxohexanoate + D-Amino acid (R02851, EC 2.6.1.21). Catalysed by D-alanine transaminase: FIU66_06860.
* L-Serine <=> Dehydroalanine. L-Serine <=> Dehydroalanine + H2O (R00590, EC 4.3.1.17). Catalysed by L-serine dehydratase: FIU66_04525.
* L-Serine <=> 5,10-Methylenetetrahydromethanopterin. L-Serine + 5,6,7,8-Tetrahydromethanopterin <=> 5,10-Methylenetetrahydromethanopterin + Glycine + H2O (R09099, EC 2.1.2.1). Catalysed by glycine hydroxymethyltransferase: FIU66_07450.
* D-Glycerate <=> 2-Hydroxy-3-oxopropanoate. D-Glycerate + NAD+ <=> 2-Hydroxy-3-oxopropanoate + NADH + H+ (R01745, EC 1.1.1.60). Catalysed by 2-hydroxy-3-oxopropionate reductase: FIU66_13965.
* D-Glycerate <=> 2-Hydroxy-3-oxopropanoate. D-Glycerate + NADP+ <=> 2-Hydroxy-3-oxopropanoate + NADPH + H+ (R01747, EC 1.1.1.60). Catalysed by 2-hydroxy-3-oxopropionate reductase: FIU66_13965.
* N-Acetyl-D-glucosamine <=> N-Acetyl-alpha-D-glucosamine 1-phosphate. N-Acetyl-D-glucosamine + ATP <=> N-Acetyl-alpha-D-glucosamine 1-phosphate + ADP (R08968, EC 2.7.1.162, 2.7.1.-). Catalysed by N-acetylmuramate 1-kinase: tsaE.
* Chitobiose <=> N-Acetyl-D-glucosamine. Chitobiose + H2O <=> 2 N-Acetyl-D-glucosamine (R00022, EC 3.2.1.52). Catalysed by beta-N-acetylhexosaminidase: nagZ (FIU66_12385).
* Uroporphyrinogen I <=> Coproporphyrinogen I. Uroporphyrinogen I <=> Coproporphyrinogen I + 4 CO2 (R04972, EC 4.1.1.37). Catalysed by uroporphyrinogen decarboxylase: FIU66_06180.
